Murein Recycling in an organism or community that the file does not name
Subsystem of SRR9275402.asm1 (Gibbons-Lab/2021_microbiome_course_data), a genome-scale metabolic model of an organism or community that the file does not name. It holds 29 reactions and 15 genes.
The model file names no subsystems; reactions are grouped by the subsystem or pathway that their identifiers have in BiGG, VMH, KEGG or MetaCyc, so a group may be only a fragment of its pathway.

1. D-alanine-D-alanine dipeptidase, EC 3.4.13.22
   D-Alanyl-D-alanine + H2O => 2 D-Alanine  (cytosol)
   Genes: k141_367_87
   Rhea 20661, 20662; KEGG R07651; MetaNetX MNXR95675

2. L-alanyl-gamma-L-glutamate peptidase, EC 3.4.13.18
   L-alanine-L-glutamate + H2O => L-Alanine + L-Glutamate  (cytosol)
   Genes: k141_186_32 or k141_372_165
   Rhea 29335, 29336; MetaNetX MNXR101011

3. Murein D,D-endopeptidase (murein5px4p) (periplasm)
   H2O + Two disacharide linked murein units, pentapeptide crosslinked tetrapeptide (A2pm->D-ala) (middle of chain) => Two linked disacharide pentapeptide and tetrapeptide murein units (uncrosslinked, middle of chain)  (periplasm)
   Genes: k141_372_182 or k141_457_4
   MetaNetX MNXR101436

4. Murein D,D-endopeptidase (murein4px4px4p) (periplasm)
   H2O + Three disacharide linked murein units (tetrapeptide crosslinked tetrapeptide (A2pm->D-ala) & tetrapeptide corsslinked tetrapeptide (A2pm->D-ala)) (middle of chain) => Three disacharide linked murein units (tetrapeptide crosslinked tetrapeptide (A2pm->D-ala), one uncrosslinked tetrapaptide) (middle of chain)  (periplasm)
   Genes: k141_372_182 or k141_457_4
   MetaNetX MNXR143211

5. Murein lytic transglycosylase (murein4px4p4p) (periplasm)
   Three disacharide linked murein units (tetrapeptide crosslinked tetrapeptide (A2pm->D-ala), one uncrosslinked tetrapaptide) (middle of chain) => N-Acetyl-D-glucosamine(anhydrous)N-Acetylmuramyl-tetrapeptide + Two disacharide linked murein units, tetrapeptide corsslinked tetrapeptide (A2pm->D-ala) (middle of chain)  (periplasm)
   Genes: k141_146_34 or k141_186_17 or k141_248_65 or k141_372_179
   MetaNetX MNXR143248

6. N-Acetyl-D-glucosamine(anhydrous)N-Acetylmuramyl-tetrapeptide amidase (periplasm)
   N-Acetyl-D-glucosamine(anhydrous)N-Acetylmuramyl-tetrapeptide + H2O => L-alanine-D-glutamate-meso-2,6-diaminoheptanedioate-D-alanine + N-Acetyl-D-glucosamine(anhydrous)N-Acetylmuramic acid  (periplasm)
   Genes: k141_354_61
   MetaNetX MNXR95546

7. Tetrapeptide L,D-carboxypeptidase (periplasm)
   L-alanine-D-glutamate-meso-2,6-diaminoheptanedioate-D-alanine + H2O => L-alanine-D-glutamate-meso-2,6-diaminoheptanedioate + D-Alanine  (periplasm)
   Genes: k141_457_4
   MetaNetX MNXR95049

8. GlcNAc-anhMurNAc transport in via proton symport (periplasm)
   N-Acetyl-D-glucosamine(anhydrous)N-Acetylmuramic acid [periplasm] + H+ [periplasm] => N-Acetyl-D-glucosamine(anhydrous)N-Acetylmuramic acid [cytosol] + H+ [cytosol]
   Genes: k141_412_22
   MetaNetX MNXR95555

9. N-Acetyl-D-glucosamine(anhydrous)N-Acetylmuramyl beta -1,4-N-acetylglucosaminidase
   N-Acetyl-D-glucosamine(anhydrous)N-Acetylmuramic acid + H2O => N-Acetyl-D-glucosamine + 1,6-anhydrous-N-Acetylmuramate  (cytosol)
   MetaNetX MNXR95550

10. N-acetylglucosamine kinase, EC 2.7.1.59
   N-Acetyl-D-glucosamine + ATP => N-Acetyl-D-glucosamine 6-phosphate + ADP + H+  (cytosol)
   Rhea 17417, 17418; KEGG R01201; MetaNetX MNXR95249

11. 1,6-anhydrous-N-Acetylmuramate kinase
   1,6-anhydrous-N-Acetylmuramate + ATP + H2O => N-acetylmuramate 6-phosphate + ADP + H+  (cytosol)
   MetaNetX MNXR95840

12. N-Acetyl-D-glucosamine(anhydrous)N-Acetylmuramyl-tetrapeptide L,D-carboxypeptidase (periplasmic)
   N-Acetyl-D-glucosamine(anhydrous)N-Acetylmuramyl-tetrapeptide + H2O => D-Alanine + N-Acetyl-D-glucosamine(anhydrous)N-Acetylmuramyl-tripeptide  (periplasm)
   Genes: k141_457_4
   MetaNetX MNXR95547

13. N-Acetyl-D-glucosamine(anhydrous)N-Acetylmuramyl-tripeptide amidase (periplasm)
   N-Acetyl-D-glucosamine(anhydrous)N-Acetylmuramyl-tripeptide + H2O => L-alanine-D-glutamate-meso-2,6-diaminoheptanedioate + N-Acetyl-D-glucosamine(anhydrous)N-Acetylmuramic acid  (periplasm)
   Genes: k141_354_61
   MetaNetX MNXR95543

14. GlcNAc-anhMurNAc tripeptide transport in via proton symport (periplasm)
   N-Acetyl-D-glucosamine(anhydrous)N-Acetylmuramyl-tripeptide [periplasm] + H+ [periplasm] => N-Acetyl-D-glucosamine(anhydrous)N-Acetylmuramyl-tripeptide [cytosol] + H+ [cytosol]
   Genes: k141_412_22
   MetaNetX MNXR95545

15. N-Acetyl-D-glucosamine(anhydrous)N-Acetylmuramyl-tripeptide amidase
   N-Acetyl-D-glucosamine(anhydrous)N-Acetylmuramyl-tripeptide + H2O => L-alanine-D-glutamate-meso-2,6-diaminoheptanedioate + N-Acetyl-D-glucosamine(anhydrous)N-Acetylmuramic acid  (cytosol)
   Genes: k141_354_61
   MetaNetX MNXR95543

16. UDP-N-acetylmuramate:L-alanyl-gamma-D-glutamyl-meso-diaminopimelate ligase
   L-alanine-D-glutamate-meso-2,6-diaminoheptanedioate + ATP + UDP-N-acetylmuramate => ADP + H+ + Phosphate + UDP-N-acetylmuramoyl-L-alanyl-D-gamma-glutamyl-meso-2,6-diaminopimelate  (cytosol)
   Genes: k141_225_64
   MetaNetX MNXR143440

17. N-Acetyl-D-glucosamine(anhydrous)N-Acetylmuramyl-tripeptide beta -1,4-N-acetylglucosaminidase
   N-Acetyl-D-glucosamine(anhydrous)N-Acetylmuramyl-tripeptide + H2O => N-Acetyl-D-glucosamine + 1,6-anhydrous-N-Acetylmuramyl-tripeptide  (cytosol)
   MetaNetX MNXR95544

18. Anhydrous-N-Acetylmuramyl-tripeptide amidase
   1,6-anhydrous-N-Acetylmuramyl-tripeptide + H2O => L-alanine-D-glutamate-meso-2,6-diaminoheptanedioate + 1,6-anhydrous-N-Acetylmuramate  (cytosol)
   Genes: k141_354_61
   MetaNetX MNXR95792

19. GlcNAc-anhMurNAc tetrapeptide transport in via proton symport (periplasm)
   N-Acetyl-D-glucosamine(anhydrous)N-Acetylmuramyl-tetrapeptide [periplasm] + H+ [periplasm] => N-Acetyl-D-glucosamine(anhydrous)N-Acetylmuramyl-tetrapeptide [cytosol] + H+ [cytosol]
   Genes: k141_412_22
   MetaNetX MNXR95549

20. N-Acetyl-D-glucosamine(anhydrous)N-Acetylmuramyl-tetrapeptide amidase
   N-Acetyl-D-glucosamine(anhydrous)N-Acetylmuramyl-tetrapeptide + H2O => L-alanine-D-glutamate-meso-2,6-diaminoheptanedioate-D-alanine + N-Acetyl-D-glucosamine(anhydrous)N-Acetylmuramic acid  (cytosol)
   Genes: k141_354_61
   MetaNetX MNXR95546

21. UDP-N-acetylmuramate:L-alanyl-gamma-D-glutamyl-meso-diaminopimelate-D-alanine ligase
   L-alanine-D-glutamate-meso-2,6-diaminoheptanedioate-D-alanine + ATP + UDP-N-acetylmuramate => ADP + H+ + Phosphate + UDP-N-acetylmuramoyl-L-alanyl-D-gamma-glutamyl-meso-2,6-diaminopimelate-D-alanine  (cytosol)
   Genes: k141_225_64
   MetaNetX MNXR143441

22. UDP-N-acetylmuramoyl-L-alanyl-D-gamma-glutamyl-meso-2,6-diaminopimelate-D-alanine L,D-carboxypeptidase
   H2O + UDP-N-acetylmuramoyl-L-alanyl-D-gamma-glutamyl-meso-2,6-diaminopimelate-D-alanine => D-Alanine + UDP-N-acetylmuramoyl-L-alanyl-D-gamma-glutamyl-meso-2,6-diaminopimelate  (cytosol)
   MetaNetX MNXR105116

23. N-Acetyl-D-glucosamine(anhydrous)N-Acetylmuramyl-tetrapeptide beta -1,4-N-acetylglucosaminidase
   N-Acetyl-D-glucosamine(anhydrous)N-Acetylmuramyl-tetrapeptide + H2O => N-Acetyl-D-glucosamine + 1,6-anhydrous-N-Acetylmuramyl-tetrapeptide  (cytosol)
   MetaNetX MNXR95548

24. Anhydrous-N-Acetylmuramyl-tetrapeptide amidase
   1,6-anhydrous-N-Acetylmuramyl-tetrapeptide + H2O => L-alanine-D-glutamate-meso-2,6-diaminoheptanedioate-D-alanine + 1,6-anhydrous-N-Acetylmuramate  (cytosol)
   Genes: k141_354_61
   MetaNetX MNXR95793

25. Murein D,D-endopeptidase (murein4px4p) (periplasm)
   H2O + Two disacharide linked murein units, tetrapeptide corsslinked tetrapeptide (A2pm->D-ala) (middle of chain) => Two linked disacharide tetrapeptide murein units (uncrosslinked, middle of chain)  (periplasm)
   Genes: k141_372_182 or k141_457_4
   MetaNetX MNXR143210

26. Murein lytic transglycosylase (murein4p4p) (periplasm)
   Two linked disacharide tetrapeptide murein units (uncrosslinked, middle of chain) => 2 N-Acetyl-D-glucosamine(anhydrous)N-Acetylmuramyl-tetrapeptide  (periplasm)
   Genes: k141_146_34 or k141_186_17 or k141_248_65 or k141_372_179
   MetaNetX MNXR143245

27. Murein L,D-endopeptidase (murein5px3p) (periplasm)
   H2O + Two disacharide linked murein units, pentapeptide corsslinked tripeptide (A2pm->A2pm) (middle of chain) => Two linked disacharide pentapeptide and tripeptide murein units (uncrosslinked, middle of chain)  (periplasm)
   Genes: k141_148_5 or k141_166_86 or k141_221_15 or k141_372_182
   MetaNetX MNXR143243

28. Murein lytic transglycosylase (murein4p3p) (periplasm)
   Two linked disacharide tetrapeptide and tripeptide murein units (uncrosslinked, middle of chain) => N-Acetyl-D-glucosamine(anhydrous)N-Acetylmuramyl-tripeptide + N-Acetyl-D-glucosamine(anhydrous)N-Acetylmuramyl-tetrapeptide  (periplasm)
   Genes: k141_146_34 or k141_186_17 or k141_248_65 or k141_372_179
   MetaNetX MNXR143246

29. Murein lytic transglycosylase (murein3p3p) (periplasm)
   Two linked disacharide tripeptide murein units (uncrosslinked, middle of chain) => 2 N-Acetyl-D-glucosamine(anhydrous)N-Acetylmuramyl-tripeptide  (periplasm)
   Genes: k141_146_34 or k141_186_17 or k141_248_65 or k141_372_179
   MetaNetX MNXR143247